A KEGG organism pathway
Organism: Rhodophyticola sp. CCM32 (Prokaryotes > Bacteria > Alphaproteobacteria > Rhodophyticola) (part 6 of 8)
Derived from the reference map by orthology, which does not show that the pathway is active here.

[Further reactions]
Salicylate <=> 2,5-Dihydroxybenzoate. Salicylate + NADPH + Oxygen + H+ <=> 2,5-Dihydroxybenzoate + NADP+ + H2O (R07710, EC 1.14.13.172). Catalysed by naphthalene 1,2-dioxygenase ferredoxin component: E2K80_05850.
2-Oxoadipate <=> Glutaryl-CoA. 2-Oxoadipate + CoA + NAD+ <=> Glutaryl-CoA + CO2 + NADH + H+ (R01933, EC 1.2.1.-). Catalysed by dihydrolipoyl dehydrogenase: lpdA; 2-oxoglutarate dehydrogenase E2 component (dihydrolipoamide succinyltransferase): odhB.
Malonyl-[acyl-carrier protein] + Hexadecanoyl-[acp] <=> 3-Oxostearoyl-[acp]. Hexadecanoyl-[acp] + Malonyl-[acyl-carrier protein] <=> 3-Oxostearoyl-[acp] + Acyl-carrier protein + CO2 (R07762, EC 2.3.1.179, 2.3.1.41). Catalysed by 3-oxoacyl-[acyl-carrier-protein] synthase I: E2K80_03175; 3-oxoacyl-[acyl-carrier-protein] synthase II: fabF.
3-Oxostearoyl-[acp] <=> (3R)-3-Hydroxyoctadecanoyl-[acyl-carrier protein]. 3-Oxostearoyl-[acp] + NADPH + H+ <=> (3R)-3-Hydroxyoctadecanoyl-[acyl-carrier protein] + NADP+ (R07763, EC 1.1.1.100). Catalysed by 3-oxoacyl-[acyl-carrier protein] reductase: E2K80_00425, fabG, E2K80_03360, E2K80_04990, E2K80_06410, E2K80_06900, E2K80_12100.
(3R)-3-Hydroxyoctadecanoyl-[acyl-carrier protein] <=> (2E)-Octadecenoyl-[acp]. (3R)-3-Hydroxyoctadecanoyl-[acyl-carrier protein] <=> (2E)-Octadecenoyl-[acp] + H2O (R07764, EC 2.3.1.-, 4.2.1.-). Catalysed by 3-hydroxyacyl-[acyl-carrier-protein] dehydratase: fabZ.
(2E)-Octadecenoyl-[acp] <=> Octadecanoyl-[acyl-carrier protein]. (2E)-Octadecenoyl-[acp] + NADH + H+ <=> Octadecanoyl-[acyl-carrier protein] + NAD+ (R07765, EC 1.3.1.9). Catalysed by enoyl-[acyl-carrier protein] reductase I: E2K80_03180, fabI.
Retinol <=> Retinal. Retinol + NAD+ <=> Retinal + NADH + H+ (R02124, EC 1.1.1.1). Catalysed by S-(hydroxymethyl)glutathione dehydrogenase / alcohol dehydrogenase: E2K80_05875, E2K80_16180.
CoA <=> Acyl-carrier protein. CoA + Apo-[acyl-carrier protein] <=> Adenosine 3',5'-bisphosphate + Acyl-carrier protein (R01625, EC 2.7.8.7). Catalysed by holo-[acyl-carrier protein] synthase: E2K80_17380.
Pantetheine 4'-phosphate <=> Dephospho-CoA. Dephospho-CoA + H2O <=> Pantetheine 4'-phosphate + AMP (R03036, EC 3.6.1.9). Catalysed by nucleoside triphosphate diphosphatase: mazG (E2K80_06010).
Acetyl-CoA <=> Malonyl-CoA. Malonyl-CoA <=> Acetyl-CoA + CO2 (R00233, EC 4.1.1.9). Catalysed by malonyl-CoA decarboxylase: E2K80_03500.
Acetoacetyl-CoA <=> Acetoacetate. Succinyl-CoA + Acetoacetate <=> Succinate + Acetoacetyl-CoA (R00410, EC 2.8.3.5). Catalysed by 3-oxoacid CoA-transferase subunit A: E2K80_10960; 3-oxoacid CoA-transferase subunit B: E2K80_10965.
Acetoacetyl-CoA <=> (S)-3-Hydroxybutanoyl-CoA. (S)-3-Hydroxybutanoyl-CoA + NADP+ <=> Acetoacetyl-CoA + NADPH + H+ (R01976, EC 1.1.1.157). Catalysed by 3-hydroxybutyryl-CoA dehydrogenase: E2K80_11870, E2K80_17480.
(S)-3-Hydroxybutanoyl-CoA <=> (R)-3-Hydroxybutanoyl-CoA (R03276, EC 5.1.2.3). Catalysed by 3-hydroxyacyl-CoA dehydrogenase / enoyl-CoA hydratase / 3-hydroxybutyryl-CoA epimerase: E2K80_12890.
(R)-3-Hydroxybutanoyl-CoA <=> Poly-beta-hydroxybutyrate. n (R)-3-Hydroxybutanoyl-CoA <=> Poly-beta-hydroxybutyrate + n CoA (R04254, EC 2.3.1.304). Catalysed by poly[(R)-3-hydroxyalkanoate] polymerase subunit PhaC: phaC (E2K80_01620).
Poly-beta-hydroxybutyrate <=> (R)-3-((R)-3-Hydroxybutanoyloxy)butanoate. Poly-beta-hydroxybutyrate + H2O <=> Poly[(R)-3-hydroxybutanoate]x + (R)-3-((R)-3-Hydroxybutanoyloxy)butanoate (R05118, EC 3.1.1.75). Catalysed by poly(3-hydroxybutyrate) depolymerase: phaZ (E2K80_01615).
3-Oxopropanoate <=> beta-Alanine. L-Alanine + 3-Oxopropanoate <=> Pyruvate + beta-Alanine (R00907, EC 2.6.1.18). Catalysed by beta-alanine--pyruvate transaminase: E2K80_03415, E2K80_09365.
Methylmalonate <=> (R)-Methylmalonyl-CoA. Methylmalonate + CoA + ATP <=> (R)-Methylmalonyl-CoA + AMP + Diphosphate (R03383, EC 6.2.1.-). Catalysed by malonyl-CoA/methylmalonyl-CoA synthetase: E2K80_03495.
Glyoxylate + L-Aspartate <=> Oxaloacetate + Glycine. Glycine + Oxaloacetate <=> Glyoxylate + L-Aspartate (R00373, EC 2.6.1.35). Catalysed by glycine---oxaloacetate transaminase: E2K80_10415.
L-Glutamate <=> L-Glutamine. L-Glutamine + H2O <=> L-Glutamate + Ammonia (R00256, EC 3.5.1.2, 6.3.5.5). Catalysed by carbamoyl-phosphate synthase large subunit: carB; carbamoyl-phosphate synthase small subunit: carA; phosphoribosylformylglycinamidine synthase subunit PurQ / glutaminase: purQ.
L-Glutamate <=> D-Glutamate (R00260, EC 5.1.1.3). Catalysed by glutamate racemase: E2K80_06030.
2-Oxoglutarate <=> L-Glutamate. 2 L-Glutamate + NADP+ <=> L-Glutamine + 2-Oxoglutarate + NADPH + H+ (R00114, EC 1.4.1.13). Catalysed by glutamate synthase (NADPH) large chain: gltB; glutamate synthase (NADPH) small chain: E2K80_15875.
2-Oxoglutarate <=> L-Glutamate. L-Glutamate + NAD+ + H2O <=> 2-Oxoglutarate + Ammonia + NADH + H+ (R00243, EC 1.4.1.3). Catalysed by glutamate dehydrogenase (NAD(P)+): E2K80_09725.
Glyoxylate <=> Glycolate. Glycolate + NADP+ <=> Glyoxylate + NADPH + H+ (R00465, EC 1.1.1.79). Catalysed by glyoxylate/hydroxypyruvate reductase: E2K80_18490.
(4R)-4-Hydroxy-2-oxoglutarate <=> L-erythro-4-Hydroxyglutamate. L-erythro-4-Hydroxyglutamate + 2-Oxoglutarate <=> (4R)-4-Hydroxy-2-oxoglutarate + L-Glutamate (R05052, EC 2.6.1.1). Catalysed by aspartate aminotransferase: E2K80_04195, E2K80_05310; aspartate aminotransferase: E2K80_15160.
(4R)-4-Hydroxy-2-oxoglutarate <=> L-erythro-4-Hydroxyglutamate. D-Aspartate + (4R)-4-Hydroxy-2-oxoglutarate <=> Oxaloacetate + L-erythro-4-Hydroxyglutamate (R05053, EC 2.6.1.21). Catalysed by D-alanine transaminase: E2K80_14405.
Glyoxylate <=> Glycolate. Glycolate + Acceptor <=> Glyoxylate + Reduced acceptor (R00476, EC 1.1.99.14). Catalysed by glycolate dehydrogenase FAD-linked subunit: E2K80_00870; glycolate dehydrogenase FAD-binding subunit: E2K80_00875; glycolate dehydrogenase iron-sulfur subunit: glcF.
L-Serine + Glyoxylate <=> Glycine + Hydroxypyruvate. L-Serine + Pyruvate <=> Hydroxypyruvate + L-Alanine (R00585, EC 2.6.1.51). Catalysed by alanine-glyoxylate transaminase / serine-glyoxylate transaminase / serine-pyruvate transaminase: E2K80_08985.
Glycine <=> L-2-Amino-3-oxobutanoic acid. Acetyl-CoA + Glycine <=> CoA + L-2-Amino-3-oxobutanoic acid (R00371, EC 2.3.1.29). Catalysed by glycine C-acetyltransferase: E2K80_18075.
Glycine <=> L-Threonine. L-Threonine <=> Glycine + Acetaldehyde (R00751, EC 4.1.2.48). Catalysed by threonine aldolase: E2K80_02255.
L-Threonine <=> L-2-Amino-3-oxobutanoic acid. L-Threonine + NAD+ <=> L-2-Amino-3-oxobutanoic acid + NADH + H+ (R01465, EC 1.1.1.103). Catalysed by threonine 3-dehydrogenase: E2K80_18070.
L-Aspartate <=> D-Aspartate (R00491, EC 5.1.1.13). Catalysed by aspartate racemase: E2K80_06945, E2K80_09525, E2K80_12225, E2K80_18930.
Acetate <=> Acetyl adenylate. ATP + Acetate <=> Diphosphate + Acetyl adenylate (R00316, EC 6.2.1.1). Catalysed by acetyl-CoA synthetase: acs, E2K80_01165.
Acetyl adenylate <=> Acetyl-CoA. Acetyl adenylate + CoA <=> AMP + Acetyl-CoA (R00236, EC 6.2.1.1). Catalysed by acetyl-CoA synthetase: acs, E2K80_01165.
Acetaldehyde <=> Acetate. Acetaldehyde + NAD+ + H2O <=> Acetate + NADH + H+ (R00710, EC 1.2.1.3). Catalysed by aldehyde dehydrogenase (NAD+): E2K80_00420, E2K80_06925, E2K80_14155, E2K80_16485.
alpha-D-Ribose 1-methylphosphonate 5-triphosphate <=> alpha-D-Ribose 1-methylphosphonate 5-phosphate. alpha-D-Ribose 1-methylphosphonate 5-triphosphate + H2O <=> alpha-D-Ribose 1-methylphosphonate 5-phosphate + Diphosphate (R10186, EC 3.6.1.63). Catalysed by alpha-D-ribose 1-methylphosphonate 5-triphosphate diphosphatase: E2K80_10815, E2K80_11250.
alpha-D-Ribose 1,2-cyclic phosphate 5-phosphate <=> D-Ribose 1,5-bisphosphate. alpha-D-Ribose 1,2-cyclic phosphate 5-phosphate + H2O <=> D-Ribose 1,5-bisphosphate (R10205, EC 3.1.4.55). Catalysed by phosphoribosyl 1,2-cyclic phosphate phosphodiesterase: E2K80_00115.
(S)-Lactate <=> Lactoyl-CoA. Lactoyl-CoA + Propanoate <=> (S)-Lactate + Propanoyl-CoA (R01449, EC 2.8.3.1). Catalysed by propionate CoA-transferase: E2K80_03965.
Pyruvate <=> (R)-Lactate. (R)-Lactate + 2 Ferricytochrome c <=> Pyruvate + 2 Ferrocytochrome c + 2 H+ (R00197, EC 1.1.2.4). Catalysed by D-lactate dehydrogenase (cytochrome): E2K80_05810, E2K80_07840.
Pyruvate <=> Acetyl-CoA. Pyruvate + CoA + NAD+ <=> Acetyl-CoA + CO2 + NADH + H+ (R00209, EC 1.2.1.104). Catalysed by pyruvate dehydrogenase E1 component subunit alpha: pdhA (E2K80_02880); pyruvate dehydrogenase E1 component subunit beta: E2K80_02875; dihydrolipoyl dehydrogenase: lpdA; pyruvate dehydrogenase E2 component (dihydrolipoyllysine-residue acetyltransferase): E2K80_02870, E2K80_04170.
Pyruvate <=> L-Cysteine. L-Cysteine + H2O <=> Hydrogen sulfide + Pyruvate + Ammonia (R00782, EC 4.4.1.13). Catalysed by cysteine-S-conjugate beta-lyase: E2K80_13745.
L-Cystine <=> Thiocysteine. L-Cystine + H2O <=> Pyruvate + Ammonia + Thiocysteine (R02408, EC 4.4.1.13). Catalysed by cysteine-S-conjugate beta-lyase: E2K80_13745.
L-Cysteate <=> 3-Sulfopyruvate. L-Cysteate + 2-Oxoglutarate <=> 3-Sulfopyruvate + L-Glutamate (R02433, EC 2.6.1.1). Catalysed by aspartate aminotransferase: E2K80_04195, E2K80_05310; aspartate aminotransferase: E2K80_15160.
L-Cysteate <=> Pyruvate. L-Cysteate + H2O <=> Pyruvate + HSO3- + Ammonia (R07634, EC 4.4.1.25). Catalysed by L-cysteate sulfo-lyase: E2K80_12215.
Pyruvate <=> D-Alanine. D-Alanine + 2-Oxoglutarate <=> Pyruvate + D-Glutamate (R01148, EC 2.6.1.21). Catalysed by D-alanine transaminase: E2K80_14405.
D-Alanine <=> D-Alanyl-D-alanine. ATP + 2 D-Alanine <=> ADP + Orthophosphate + D-Alanyl-D-alanine (R01150, EC 6.3.2.4). Catalysed by D-alanine-D-alanine ligase: E2K80_06950, E2K80_09590.
Pyruvate <=> D-Alanine. D-Amino acid + Pyruvate <=> 2-Oxo acid + D-Alanine (R01344, EC 2.6.1.21). Catalysed by D-alanine transaminase: E2K80_14405.
Pyruvate <=> Mercaptopyruvate. Mercaptopyruvate + Thioredoxin <=> Hydrogen sulfide + Pyruvate + Thioredoxin disulfide (R03105, EC 2.8.1.2). Catalysed by thiosulfate/3-mercaptopyruvate sulfurtransferase: sseA (E2K80_15150).
3-Sulfinylpyruvate <=> 3-Sulfino-L-alanine. 3-Sulfino-L-alanine + 2-Oxoglutarate <=> 3-Sulfinylpyruvate + L-Glutamate (R02619, EC 2.6.1.1). Catalysed by aspartate aminotransferase: E2K80_04195, E2K80_05310; aspartate aminotransferase: E2K80_15160.
L-Cysteine + [Enzyme]-cysteine <=> [Enzyme]-S-sulfanylcysteine. [Enzyme]-cysteine + L-Cysteine <=> [Enzyme]-S-sulfanylcysteine + L-Alanine (R07460, EC 2.8.1.7). Catalysed by cysteine desulfurase: E2K80_06350.
Sulfoacetaldehyde <=> Acetyl phosphate. Sulfoacetaldehyde + Orthophosphate <=> Acetyl phosphate + Sulfite (R05651, EC 2.3.3.15). Catalysed by sulfoacetaldehyde acetyltransferase: xsc (E2K80_03485).
Mercaptopyruvate <=> L-Cysteine. L-Cysteine + 2-Oxoglutarate <=> Mercaptopyruvate + Glutamate (R00896, EC 2.6.1.1). Catalysed by aspartate aminotransferase: E2K80_04195, E2K80_05310; aspartate aminotransferase: E2K80_15160.
Phosphoenolpyruvate <=> Pyruvate. Nucleoside triphosphate + Pyruvate <=> NDP + Phosphoenolpyruvate (R02320, EC 2.7.1.40). Catalysed by pyruvate kinase: pyk.
Glycine + Glyoxylate <=> D-erythro-3-Hydroxyaspartate. D-erythro-3-Hydroxyaspartate <=> Glycine + Glyoxylate (R09718, EC 4.1.3.41). Catalysed by 3-hydroxy-D-aspartate aldolase: E2K80_10425.
D-erythro-3-Hydroxyaspartate <=> Iminoaspartate. D-erythro-3-Hydroxyaspartate <=> Iminoaspartate + H2O (R13464, EC 4.2.1.184). Catalysed by (3S)-3-hydroxy-D-aspartate dehydratase: E2K80_10420.
Glyoxylate <=> Glycolate. Glycolate + NAD+ <=> Glyoxylate + NADH + H+ (R00717, EC 1.1.1.26). Catalysed by glyoxylate reductase: E2K80_14205.
2-Oxoglutarate <=> Succinyl-CoA. 2-Oxoglutarate + CoA + NAD+ <=> Succinyl-CoA + CO2 + NADH + H+ (R08549, EC 1.2.1.105). Catalysed by 2-oxoglutarate dehydrogenase E1 component: E2K80_02020; dihydrolipoyl dehydrogenase: lpdA; 2-oxoglutarate dehydrogenase E2 component (dihydrolipoamide succinyltransferase): odhB.
D-Glutamate <=> D-Glutamine. D-Glutamine + H2O <=> D-Glutamate + Ammonia (R01579, EC 3.5.1.2). Catalysed by phosphoribosylformylglycinamidine synthase subunit PurQ / glutaminase: purQ.
Long-chain acyl-[acyl-carrier protein] <=> 5'-Methylthioadenosine. Acyl-[acyl-carrier protein] + S-Adenosyl-L-methionine <=> Acyl-carrier protein + 5'-Methylthioadenosine + N-Acyl-L-homoserine lactone (R08940, EC 2.3.1.184). Catalysed by acyl homoserine lactone synthase: E2K80_17845.
Succinate semialdehyde <=> 2,4-Dihydroxyhept-2-enedioate. Succinate semialdehyde + Pyruvate <=> 2,4-Dihydroxyhept-2-enedioate (R01647, EC 4.1.2.52). Catalysed by 4-hydroxy-2-oxoheptanedioate aldolase: E2K80_05915.
2-Hydroxy-6-oxoocta-2,4,7-trienoate <=> 3-Vinylcatechol. 3-Vinylcatechol + Oxygen <=> 2-Hydroxy-6-oxoocta-2,4,7-trienoate (R05404, EC 1.13.11.2). Catalysed by catechol 2,3-dioxygenase: E2K80_01825.
2-Methylpropanoyl-CoA <=> 2-Methylprop-2-enoyl-CoA. 2-Methylpropanoyl-CoA + Acceptor <=> 2-Methylprop-2-enoyl-CoA + Reduced acceptor (R02661, EC 1.3.8.7). Catalysed by acyl-CoA dehydrogenase: E2K80_00235.
2-Methylprop-2-enoyl-CoA <=> (S)-3-Hydroxyisobutyryl-CoA. 2-Methylprop-2-enoyl-CoA + H2O <=> (S)-3-Hydroxyisobutyryl-CoA (R04224, EC 4.2.1.17). Catalysed by 3-hydroxyacyl-CoA dehydrogenase / enoyl-CoA hydratase / 3-hydroxybutyryl-CoA epimerase: E2K80_12890.
(S)-3-Hydroxyisobutyrate <=> (S)-Methylmalonate semialdehyde. (S)-3-Hydroxyisobutyrate + NAD+ <=> (S)-Methylmalonate semialdehyde + NADH + H+ (R05066, EC 1.1.1.31). Catalysed by 3-hydroxyisobutyrate dehydrogenase: mmsB (E2K80_08120), E2K80_10820.
(S)-Methylmalonate semialdehyde <=> Propanoyl-CoA. (S)-Methylmalonate semialdehyde + CoA + NAD+ <=> Propanoyl-CoA + CO2 + NADH + H+ (R00935, EC 1.2.1.27). Catalysed by malonate-semialdehyde dehydrogenase (acetylating) / methylmalonate-semialdehyde dehydrogenase: E2K80_08105.
(S)-Methylmalonate semialdehyde <=> Methylmalonate. (S)-Methylmalonate semialdehyde + NAD+ + H2O <=> Methylmalonate + NADH + H+ (R03869, EC 1.2.1.3). Catalysed by aldehyde dehydrogenase (NAD+): E2K80_00420, E2K80_06925, E2K80_14155, E2K80_16485.
(S)-Methylmalonate semialdehyde <=> L-3-Aminoisobutanoate. L-Alanine + (S)-Methylmalonate semialdehyde <=> Pyruvate + L-3-Aminoisobutanoate (R04187, EC 2.6.1.18). Catalysed by beta-alanine--pyruvate transaminase: E2K80_03415, E2K80_09365.
D-Phenylalanine <=> Phenylpyruvate. D-Phenylalanine + H2O + Quinone <=> Phenylpyruvate + Ammonia + Hydroquinone (R01374, EC 1.4.5.1). Catalysed by D-amino-acid dehydrogenase: E2K80_11730.
Phenylpyruvate <=> 2-Hydroxyphenylacetate. Phenylpyruvate + Oxygen <=> 2-Hydroxyphenylacetate + CO2 (R01372, EC 1.13.11.27). Catalysed by 4-hydroxyphenylpyruvate dioxygenase: hppD.
D-Phenylalanine <=> Phenylpyruvate. D-Phenylalanine + 2-Oxoglutarate <=> Phenylpyruvate + D-Glutamate (R01582, EC 2.6.1.21). Catalysed by D-alanine transaminase: E2K80_14405.
L-Phenylalanine <=> 2-Phenylacetamide. L-Phenylalanine + Oxygen <=> 2-Phenylacetamide + CO2 (R00698, EC 1.11.1.21). Catalysed by catalase-peroxidase: katG (E2K80_13425).
Mandelonitrile <=> Prunasin. Prunasin + H2O <=> Mandelonitrile + D-Glucose (R02558, EC 3.2.1.21). Catalysed by beta-glucosidase: E2K80_07735.
Prunasin <=> Amygdalin. Prunasin + D-Glucose <=> Amygdalin + H2O (R02985, EC 3.2.1.21). Catalysed by beta-glucosidase: E2K80_07735.
Quercetin <=> Isoquercitrin. Isoquercitrin + H2O <=> Quercetin + beta-D-Glucose (R13065, EC 3.2.1.21). Catalysed by beta-glucosidase: E2K80_07735.
4-Coumaryl alcohol <=> p-Hydroxyphenyl lignin (R04007, EC 1.11.1.21). Catalysed by catalase-peroxidase: katG.
Coniferyl alcohol <=> Guaiacyl lignin (R02596, EC 1.11.1.21). Catalysed by catalase-peroxidase: katG.
Sinapyl alcohol <=> Syringyl lignin (R03919, EC 1.11.1.21). Catalysed by catalase-peroxidase: katG.
Itaconate <=> Itaconyl-CoA. ATP + Itaconate + CoA <=> ADP + Orthophosphate + Itaconyl-CoA (R02404, EC 6.2.1.5). Catalysed by succinyl-CoA synthetase alpha subunit: sucD; succinyl-CoA synthetase beta subunit: sucC.
2-Deoxy-5-keto-D-gluconic acid 6-phosphate <=> 2-Deoxy-5-keto-D-gluconic acid. 2-Deoxy-5-keto-D-gluconic acid + ATP <=> 2-Deoxy-5-keto-D-gluconic acid 6-phosphate + ADP (R05661, EC 2.7.1.92). Catalysed by 5-dehydro-2-deoxygluconokinase: iolC (E2K80_00595).
D-Ribulose 5-phosphate <=> D-Ribulose. ATP + D-Ribulose <=> ADP + D-Ribulose 5-phosphate (R01526, EC 2.7.1.47). Catalysed by D-ribulokinase: E2K80_03640; D-ribulokinase: E2K80_06820.
D-Ribulose <=> Ribitol. Ribitol + NAD+ <=> D-Ribulose + NADH + H+ (R01895, EC 1.1.1.56). Catalysed by ribitol 2-dehydrogenase: E2K80_03635.
GTP <=> GMP. GTP + H2O <=> GMP + Diphosphate (R00426, EC 3.6.1.9). Catalysed by nucleoside triphosphate diphosphatase: mazG.
GTP <=> Guanosine 3'-diphosphate 5'-triphosphate. ATP + GTP <=> AMP + Guanosine 3'-diphosphate 5'-triphosphate (R00429, EC 2.7.6.5). Catalysed by GTP diphosphokinase / guanosine-3',5'-bis(diphosphate) 3'-diphosphatase: E2K80_17355.
Guanosine 3'-diphosphate 5'-triphosphate <=> Guanosine 3',5'-bis(diphosphate). Guanosine 3'-diphosphate 5'-triphosphate + H2O <=> Guanosine 3',5'-bis(diphosphate) + Orthophosphate (R03409, EC 3.6.1.11, 3.6.1.40). Catalysed by exopolyphosphatase / guanosine-5'-triphosphate,3'-diphosphate pyrophosphatase: E2K80_06275, E2K80_10580.
Guanosine 3',5'-bis(diphosphate) <=> GDP. Guanosine 3',5'-bis(diphosphate) + H2O <=> GDP + Diphosphate (R00336, EC 3.1.7.2). Catalysed by GTP diphosphokinase / guanosine-3',5'-bis(diphosphate) 3'-diphosphatase: E2K80_17355.
GDP <=> GTP. GTP + Pyruvate <=> GDP + Phosphoenolpyruvate (R00430, EC 2.7.1.40). Catalysed by pyruvate kinase: pyk.
Guanine <=> GMP. GMP + Diphosphate <=> Guanine + 5-Phospho-alpha-D-ribose 1-diphosphate (R01229, EC 2.4.2.22, 2.4.2.8). Catalysed by hypoxanthine phosphoribosyltransferase: hpt (E2K80_05560); xanthine phosphoribosyltransferase: E2K80_06755.
Xanthine <=> Xanthosine 5'-phosphate. Xanthosine 5'-phosphate + Diphosphate <=> Xanthine + 5-Phospho-alpha-D-ribose 1-diphosphate (R02142, EC 2.4.2.22, 2.4.2.8). Catalysed by hypoxanthine phosphoribosyltransferase: hpt; xanthine phosphoribosyltransferase: E2K80_06755.
Xanthosine 5'-phosphate <=> Xanthosine. Xanthosine 5'-phosphate + H2O <=> Xanthosine + Orthophosphate (R02719, EC 3.1.3.5). Catalysed by 5'/3'-nucleotidase: surE, E2K80_04815; 5'-nucleotidase / UDP-sugar diphosphatase: E2K80_12830.
Xanthosine <=> Xanthine. Xanthosine + Orthophosphate <=> Xanthine + alpha-D-Ribose 1-phosphate (R02297, EC 2.4.2.1). Catalysed by purine-nucleoside phosphorylase: deoD.
dGTP <=> dGMP. dGTP + H2O <=> dGMP + Diphosphate (R01855, EC 3.6.1.-). Catalysed by XTP/dITP diphosphohydrolase: rdgB (E2K80_16025).
dGTP <=> Deoxyguanosine. dGTP + H2O <=> Deoxyguanosine + Triphosphate (R01856, EC 3.1.5.1). Catalysed by dGTPase: E2K80_03300.
Deoxyguanosine <=> dGMP. dGMP + H2O <=> Deoxyguanosine + Orthophosphate (R01968, EC 3.1.3.5, 3.1.3.89). Catalysed by 5'/3'-nucleotidase: surE, E2K80_04815; 5'-nucleotidase: E2K80_18000; 5'-nucleotidase / UDP-sugar diphosphatase: E2K80_12830.
Deoxyguanosine <=> Guanine. Deoxyguanosine + Orthophosphate <=> Guanine + 2-Deoxy-D-ribose 1-phosphate (R01969, EC 2.4.2.1). Catalysed by purine-nucleoside phosphorylase: deoD.
Folinic acid <=> 5,10-Methenyltetrahydrofolate. ATP + Folinic acid + H+ <=> ADP + Orthophosphate + 5,10-Methenyltetrahydrofolate (R02301, EC 6.3.3.2). Catalysed by 5-formyltetrahydrofolate cyclo-ligase: E2K80_10240.
Tetrahydrofolate <=> 10-Formyltetrahydrofolate. L-Methionyl-tRNA + 10-Formyltetrahydrofolate <=> Tetrahydrofolate + N-Formylmethionyl-tRNA (R03940, EC 2.1.2.9). Catalysed by methionyl-tRNA formyltransferase: E2K80_13735.
Tetrahydrofolate <=> 5,10-Methenyltetrahydrofolate. 5'-Phosphoribosylglycinamide + 5,10-Methenyltetrahydrofolate + H2O <=> 5'-Phosphoribosyl-N-formylglycinamide + Tetrahydrofolate (R04326, EC 2.1.2.2). Catalysed by phosphoribosylglycinamide formyltransferase 1: E2K80_12700.
L-Methionine <=> Methanethiol. O-Acetyl-L-homoserine + Methanethiol <=> L-Methionine + Acetate (R00651, EC 2.5.1.49). Catalysed by O-acetylhomoserine (thiol)-lyase: E2K80_09430.
Thiosulfate <=> Sulfite. Thiosulfate + Cyanide ion <=> Sulfite + Thiocyanate (R01931, EC 2.8.1.1). Catalysed by thiosulfate/3-mercaptopyruvate sulfurtransferase: sseA.
AMP <=> Adenine. AMP + H2O <=> Adenine + D-Ribose 5-phosphate (R00182, EC 3.2.2.4). Catalysed by AMP nucleosidase: E2K80_16405.
Adenosine <=> Adenine. Adenosine + Orthophosphate <=> Adenine + alpha-D-Ribose 1-phosphate (R01561, EC 2.4.2.1). Catalysed by purine-nucleoside phosphorylase: deoD; purine-nucleoside/S-methyl-5'-thioadenosine phosphorylase / adenosine deaminase: pgeF.
AMP <=> Adenine. AMP + Diphosphate <=> Adenine + 5-Phospho-alpha-D-ribose 1-diphosphate (R00190, EC 2.4.2.7). Catalysed by adenine phosphoribosyltransferase: E2K80_01075.
ATP <=> AMP. ATP + H2O <=> AMP + Diphosphate (R00087, EC 3.6.1.9). Catalysed by nucleoside triphosphate diphosphatase: mazG.
dATP <=> dADP. dATP + Pyruvate <=> dADP + Phosphoenolpyruvate (R01138, EC 2.7.1.40). Catalysed by pyruvate kinase: pyk.
dADP <=> dAMP. ATP + dAMP <=> ADP + dADP (R01547, EC 2.7.4.3). Catalysed by adenylate kinase: E2K80_00670, E2K80_03490, E2K80_17810.
dAMP <=> Deoxyadenosine. dAMP + H2O <=> Deoxyadenosine + Orthophosphate (R02088, EC 3.1.3.5, 3.1.3.89). Catalysed by 5'/3'-nucleotidase: surE, E2K80_04815; 5'-nucleotidase: E2K80_18000; 5'-nucleotidase / UDP-sugar diphosphatase: E2K80_12830.
Deoxyadenosine <=> Deoxyinosine. Deoxyadenosine + H2O <=> Deoxyinosine + Ammonia (R02556, EC 3.5.4.4). Catalysed by adenosine deaminase: E2K80_12920.
Deoxyadenosine <=> Adenine. Deoxyadenosine + Orthophosphate <=> Adenine + 2-Deoxy-D-ribose 1-phosphate (R02557, EC 2.4.2.1). Catalysed by purine-nucleoside phosphorylase: deoD.
Sulfite <=> Sulfate. Sulfite + Quinone + H2O <=> Sulfate + Hydroquinone (R11487, EC 1.8.5.6). Catalysed by sulfite dehydrogenase (quinone) subunit SoeA: E2K80_03940; sulfite dehydrogenase (quinone) subunit SoeB: E2K80_03945; sulfite dehydrogenase (quinone) subunit SoeC: E2K80_03950.
L-Methionine <=> L-Methionine S-oxide. L-Methionine + Thioredoxin disulfide + H2O <=> L-Methionine S-oxide + Thioredoxin (R02025, EC 1.8.4.14). Catalysed by L-methionine (R)-S-oxide reductase: E2K80_14915.
S-Methyl-5-thio-D-ribulose 1-phosphate <=> S-Methyl-1-thio-D-xylulose 5-phosphate (R12718, EC 5.3.3.23). Catalysed by S-methyl-5-thioribulose 1-phosphate isomerase: E2K80_13610.
Cob(I)yrinate a,c diamide <=> Adenosyl cobyrinate a,c diamide. Cob(I)yrinate a,c diamide + ATP <=> Adenosyl cobyrinate a,c diamide + Triphosphate (R05220, EC 2.5.1.17). Catalysed by cob(I)alamin adenosyltransferase: E2K80_17505; cob(I)alamin adenosyltransferase: cobO.
1-(5'-Phosphoribosyl)-5-amino-4-imidazolecarboxamide <=> 5-Amino-4-imidazolecarboxyamide. 1-(5'-Phosphoribosyl)-5-amino-4-imidazolecarboxamide + Diphosphate <=> 5-Amino-4-imidazolecarboxyamide + 5-Phospho-alpha-D-ribose 1-diphosphate (R04378, EC 2.4.2.7). Catalysed by adenine phosphoribosyltransferase: E2K80_01075.
Hypoxanthine <=> Adenine. Adenine + H2O <=> Hypoxanthine + Ammonia (R01244, EC 3.5.4.2). Catalysed by adenine deaminase: E2K80_16410.
Hypoxanthine <=> Deoxyinosine. Deoxyinosine + Orthophosphate <=> Hypoxanthine + 2-Deoxy-D-ribose 1-phosphate (R02748, EC 2.4.2.1). Catalysed by purine-nucleoside phosphorylase: deoD.
IMP <=> Hypoxanthine. IMP + Diphosphate <=> Hypoxanthine + 5-Phospho-alpha-D-ribose 1-diphosphate (R01132, EC 2.4.2.8). Catalysed by hypoxanthine phosphoribosyltransferase: hpt.
Dimethylallyl diphosphate <=> tRNA containing 6-isopentenyladenosine. Dimethylallyl diphosphate + tRNA adenine <=> Diphosphate + tRNA containing 6-isopentenyladenosine (R01122, EC 2.5.1.75). Catalysed by tRNA dimethylallyltransferase: miaA (E2K80_07135).
3-Methyl-2-oxobutanoic acid <=> L-Valine. L-Valine + H2O + NAD+ <=> 3-Methyl-2-oxobutanoic acid + Ammonia + NADH + H+ (R01434, EC 1.4.1.9). Catalysed by leucine dehydrogenase: E2K80_10370.
3-Methyl-2-oxobutanoic acid <=> [Dihydrolipoyllysine-residue (2-methylpropanoyl)transferase] S-(2-methylpropanoyl)dihydrolipoyllysine. 3-Methyl-2-oxobutanoic acid + Enzyme N6-(lipoyl)lysine <=> [Dihydrolipoyllysine-residue (2-methylpropanoyl)transferase] S-(2-methylpropanoyl)dihydrolipoyllysine + CO2 (R01701, EC 1.2.4.4). Catalysed by 2-oxoisovalerate dehydrogenase E1 component: E2K80_07040.
2-Oxobutanoate <=> 2-(alpha-Hydroxypropyl)thiamine diphosphate. 2-Oxobutanoate + Thiamin diphosphate <=> 2-(alpha-Hydroxypropyl)thiamine diphosphate + CO2 (R10996, EC 1.2.4.4). Catalysed by 2-oxoisovalerate dehydrogenase E1 component: E2K80_07040.
2-(alpha-Hydroxypropyl)thiamine diphosphate <=> Enzyme N6-(S-propyldihydrolipoyl)lysine. 2-(alpha-Hydroxypropyl)thiamine diphosphate + Enzyme N6-(lipoyl)lysine <=> Enzyme N6-(S-propyldihydrolipoyl)lysine + Thiamin diphosphate (R10997, EC 1.2.4.4). Catalysed by 2-oxoisovalerate dehydrogenase E1 component: E2K80_07040.
(S)-3-Methyl-2-oxopentanoic acid <=> L-Isoleucine. L-Isoleucine + NAD+ + H2O <=> (S)-3-Methyl-2-oxopentanoic acid + Ammonia + NADH + H+ (R02196, EC 1.4.1.9). Catalysed by leucine dehydrogenase: E2K80_10370.
(S)-3-Methyl-2-oxopentanoic acid <=> [Dihydrolipoyllysine-residue (2-methylpropanoyl)transferase] S-(2-methylbutanoyl)dihydrolipoyllysine. (S)-3-Methyl-2-oxopentanoic acid + Enzyme N6-(lipoyl)lysine <=> [Dihydrolipoyllysine-residue (2-methylpropanoyl)transferase] S-(2-methylbutanoyl)dihydrolipoyllysine + CO2 (R04225, EC 1.2.4.4). Catalysed by 2-oxoisovalerate dehydrogenase E1 component: E2K80_07040.
D-Fructose <=> D-Fructose 6-phosphate. ATP + D-Fructose <=> ADP + D-Fructose 6-phosphate (R00760, EC 2.7.1.4). Catalysed by fructokinase: E2K80_02495.
D-Fructose 1-phosphate <=> Glycerone phosphate. D-Fructose 1-phosphate <=> Glycerone phosphate + D-Glyceraldehyde (R02568, EC 4.1.2.13). Catalysed by fructose-bisphosphate aldolase, class I: E2K80_02890; fructose-bisphosphate aldolase, class II: E2K80_00605.
beta-D-Glucose <=> beta-D-Glucose 6-phosphate. ATP + beta-D-Glucose <=> ADP + beta-D-Glucose 6-phosphate (R01600, EC 2.7.1.2). Catalysed by glucokinase: E2K80_07740.
CTP <=> CMP. CTP + H2O <=> CMP + Diphosphate (R00515, EC 3.6.1.9, 3.6.1.-). Catalysed by nucleoside triphosphate diphosphatase: mazG; nucleoside triphosphate pyrophosphatase: maf (E2K80_04645), maf (E2K80_16070).
CMP <=> Cytidine. CMP + H2O <=> Cytidine + Orthophosphate (R00511, EC 3.1.3.5). Catalysed by 5'/3'-nucleotidase: surE, E2K80_04815; 5'-nucleotidase / UDP-sugar diphosphatase: E2K80_12830.
Cytidine <=> Uridine. Cytidine + H2O <=> Uridine + Ammonia (R01878, EC 3.5.4.5). Catalysed by cytidine deaminase: E2K80_12935.
Uracil <=> Cytosine. Cytosine + H2O <=> Uracil + Ammonia (R00974, EC 3.5.4.1). Catalysed by cytosine/creatinine deaminase: E2K80_11790.
Uracil <=> Pseudouridine 5'-phosphate. Uracil + D-Ribose 5-phosphate <=> Pseudouridine 5'-phosphate + H2O (R01055, EC 4.2.1.70). Catalysed by pseudouridylate synthase: E2K80_05720.
CDP <=> CMP. ATP + CMP <=> ADP + CDP (R00512, EC 2.7.4.25). Catalysed by CMP/dCMP kinase: E2K80_13165.
dCTP <=> dUTP. dCTP + H2O <=> dUTP + Ammonia (R02325, EC 3.5.4.13). Catalysed by dCTP deaminase: E2K80_08445.
dUDP <=> dUMP. ATP + dUMP <=> ADP + dUDP (R02098, EC 2.7.4.9). Catalysed by dTMP kinase: tmk.
D-Lysine <=> 6-Amino-2-oxohexanoate. D-Lysine + 2-Oxo acid <=> 6-Amino-2-oxohexanoate + D-Amino acid (R02851, EC 2.6.1.21). Catalysed by D-alanine transaminase: E2K80_14405.
L-Serine <=> Dehydroalanine. L-Serine <=> Dehydroalanine + H2O (R00590, EC 4.3.1.17). Catalysed by L-serine dehydratase: E2K80_02125.
L-Serine <=> 5,10-Methylenetetrahydromethanopterin. L-Serine + 5,6,7,8-Tetrahydromethanopterin <=> 5,10-Methylenetetrahydromethanopterin + Glycine + H2O (R09099, EC 2.1.2.1). Catalysed by glycine hydroxymethyltransferase: E2K80_11145.
N-Acetyl-D-glucosamine <=> N-Acetyl-alpha-D-glucosamine 1-phosphate. N-Acetyl-D-glucosamine + ATP <=> N-Acetyl-alpha-D-glucosamine 1-phosphate + ADP (R08968, EC 2.7.1.162, 2.7.1.-). Catalysed by N-acetylmuramate 1-kinase: E2K80_18045.
Chitobiose <=> N-Acetyl-D-glucosamine. Chitobiose + H2O <=> 2 N-Acetyl-D-glucosamine (R00022, EC 3.2.1.52). Catalysed by beta-N-acetylhexosaminidase: E2K80_03315.
Uroporphyrinogen I <=> Coproporphyrinogen I. Uroporphyrinogen I <=> Coproporphyrinogen I + 4 CO2 (R04972, EC 4.1.1.37). Catalysed by uroporphyrinogen decarboxylase: E2K80_13345.
Heme <=> Heme O. Heme + H2O + trans,trans-Farnesyl diphosphate <=> Heme O + Diphosphate (R07411, EC 2.5.1.141). Catalysed by heme o synthase: E2K80_18650.
Heme O <=> Heme A. Heme O + H2O + 2 Acceptor <=> Heme A + 2 Reduced acceptor (R07412, EC 1.17.99.9). Catalysed by heme a synthase: E2K80_07285.
Hydroxyproline <=> L-1-Pyrroline-3-hydroxy-5-carboxylate. Hydroxyproline + NAD+ <=> L-1-Pyrroline-3-hydroxy-5-carboxylate + NADH + H+ (R03291, EC 1.5.1.2). Catalysed by pyrroline-5-carboxylate reductase: E2K80_00375.
Hydroxyproline <=> L-1-Pyrroline-3-hydroxy-5-carboxylate. Hydroxyproline + NADP+ <=> L-1-Pyrroline-3-hydroxy-5-carboxylate + NADPH + H+ (R03293, EC 1.5.1.2). Catalysed by pyrroline-5-carboxylate reductase: E2K80_00375.

The pathway described above: Metabolic pathways - Rhodophyticola sp. CCM32
KEGG pathway boo01100
